Reduced_model_CF_ZeLa_P2_Bio147 (LewisLabUCSD/iCHO3K): STEROID METABOLISM
Organism: an organism or community that the file does not name
7 reactions and 14 genes.

reaction | equation | compartment | EC | gene rule | PMID
HMR_1644: 3Alpha, 7Alpha, 12Alpha-Trihydroxy-5Beta-Cholest-24-Enoyl Coenzyme A Hydratase | h2o + 3alpha,7alpha,12alpha-trihydroxy-5beta-cholest-24-enoyl coenzyme a => (24r,25r)-3alpha,7alpha,12alpha,24-tetrahydroxy-5beta-cholestan-26-oyl coenzyme a | mitochondrion | - | Hsd17b4 | -
HMR_1651: 3-Hydroxyacyl Coenzyme A Dehydrogenase | NAD+ + (24r,25r)-3alpha,7alpha,12alpha,24-tetrahydroxy-5beta-cholestan-26-oyl coenzyme a <=> H+ + NADH + 3a,7a,12a-trihydroxy-5b-24-oxocholestanoyl coenzyme a | mitochondrion | - | Hsd17b10 or Hadha or Hadh | -
HSD17B1: testicular 17-beta-hydroxysteroid dehydrogenase | H+ + NADPH + estrone cytosol <=> NADP+ + estradiol c | cytosol | 1.1.1.51, 1.1.1.62 | Hsd17b1 or Hsd17b8 | -
GapFill-R03089 | H+ + o2 + NADPH + estradiol c <=> h2o + NADP+ + estriol c | cytosol | - | LOC100751269 | -
HSD17B7r: 17Beta-Estradiol 17-Dehydrogenase | H+ + NADPH + estrone cytosol => NADP+ + estradiol c | endoplasmic reticulum | 1.1.1.51, 1.1.1.62 | LOC100762147 or Hsd17b2 or Hsd17b1 or Hsd17b7 or Hsd17b12 or Hsd17b11 or Hsd17b8 | -
HSD17B8r: 17-beta-hydroxysteroid dehydrogenase | H+ + NADH + estrone cytosol => NAD+ + estradiol c | endoplasmic reticulum | 1.1.1.51, 1.1.1.62 | Hsd17b2 or Hsd17b12 or Hsd17b3 | -
UGT1A2r: UDP-glucuronosyltransferase 1-10 precursor, microsomal | 2 udp-d-glucuronate + bilirubin cytosol => 2 udp c9h11n2o12p2 + bilirubin beta-diglucuronide | endoplasmic reticulum | 2.4.1.95 | LOC100755423 | -

Genes: LOC100751269, Hsd17b4, Hsd17b10, Hadha, Hadh, Hsd17b1, Hsd17b8, LOC100762147, Hsd17b2, Hsd17b7, Hsd17b12, Hsd17b11, Hsd17b3, LOC100755423